Cardiolipin Biosynthesis CL(10:0/11:0/i-17:0/i-19:0) (SMP0176369, PW178061)

Organism: Homo sapiens
Category: Metabolite Pathway / Metabolic

Description:
Cardiolipin (CL) is an important component of the inner mitochondrial membrane where it constitutes about 20% of the total lipid composition. It is essential for the optimal function of numerous enzymes that are involved in mitochondrial energy metabolism (Wikipedia). Cardiolipin biosynthesis occurs mainly in the mitochondria, but there also exists an alternative synthesis route for CDP-diacylglycerol that takes place in the endoplasmic reticulum. This second route may supplement this pathway. All membrane-localized enzymes are coloured dark green in the image. First, dihydroxyacetone phosphate (or glycerone phosphate) from glycolysis is used by the cytosolic enzyme glycerol-3-phosphate dehydrogenase [NAD(+)] to synthesize sn-glycerol 3-phosphate. Second, the mitochondrial outer membrane enzyme glycerol-3-phosphate acyltransferase esterifies an acyl-group to the sn-1 position of sn-glycerol 3-phosphate to form 1-acyl-sn-glycerol 3-phosphate (lysophosphatidic acid or LPA). Third, the enzyme 1-acyl-sn-glycerol-3-phosphate acyltransferase converts LPA into phosphatidic acid (PA or 1,2-diacyl-sn-glycerol 3-phosphate) by esterifying an acyl-group to the sn-2 position of the glycerol backbone. PA is then transferred to the inner mitochondrial membrane to continue cardiolipin synthesis. Fourth, magnesium-dependent phosphatidate cytidylyltransferase catalyzes the conversion of PA into CDP-diacylglycerol. Fifth, CDP-diacylglycerol--glycerol-3-phosphate 3-phosphatidyltransferase synthesizes phosphatidylglycerophosphate (PGP). Sixth, phosphatidylglycerophosphatase and protein-tyrosine phosphatase dephosphorylates PGP to form phosphatidylglycerol (PG). Last, cardiolipin synthase catalyzes the synthesis of cardiolipin by transferring a phosphatidyl group from a second CDP-diacylglycerol to PG. It requires a divalent metal cation cofactor.

Reactions among these elements:
1. Dihydroxyacetone phosphate + NADH => Glycerol 3-phosphate + NAD; catalysed by Glycerol-3-phosphate dehydrogenase [NAD(+)], cytoplasmic (GPD1)
2. Decanoyl-CoA + Glycerol 3-phosphate => Coenzyme A + LysoPA(10:0/0:0); catalysed by Glycerol-3-phosphate acyltransferase (GPAM), glycerol-3-phosphate acyltransferase

Proteins:
Glycerol-3-phosphate dehydrogenase [NAD(+)], cytoplasmic (GPD1, P21695); 1-Acyl-sn-glycerol-3-phosphate acyltransferase epsilon (AGPAT5, Q9NUQ2); Phosphatidate cytidylyltransferase 2 (CDS2, O95674); CDP-diacylglycerol--glycerol-3-phosphate 3-phosphatidyltransferase, mitochondrial (PGS1, Q32NB8); Phosphatidylglycerophosphatase and protein-tyrosine phosphatase 1 (PTPMT1, Q8WUK0); Cardiolipin synthase (CRLS1, Q9UJA2); Glycerol-3-phosphate acyltransferase

Genes in the diagram:
GPAM

Metabolites:
CDP-DG(i-17:0/i-19:0); Coenzyme A; Cytidine monophosphate; Cytidine triphosphate; Decanoyl-CoA; Dihydroxyacetone phosphate; Glycerol 3-phosphate; Hydrogen Ion; LysoPA(10:0/0:0); NAD; NADH; PG(16:0/16:0); Phosphate; Pyrophosphate; Undecanoyl-CoA; Water

References:
PMID 16678169, PMID 21173190, PMID 22409430, PMID 18238778, PMID 16460752, PMID 24549054, PMID 7772607, PMID 14702039, PMID 17974005